One subsystem of filtered-Reactions.tbl (DriesClose/Validation-PaRMMoSaHN), a genome-scale metabolic model of an organism or community that the file does not name: 3 reactions and 3 genes.

reaction | equation | compartment | EC | gene rule | PMID
deamido-NAD+:ammonia ligase (AMP-forming) | NH3 + ATP + Deamido-NAD -> 2 H+ + NAD + AMP + PPi | cytosol | 6.3.5.1 | BPNJPA_10820 | -
Deamido-NAD+:L-glutamine amido-ligase (AMP-forming) | H2O + ATP + L-Glutamine + Deamido-NAD -> 2 H+ + NAD + L-Glutamate + AMP + PPi | cytosol | 6.3.5.1 | BPNJPA_10820 | -
Nicotinate-nucleotide:pyrophosphate phosphoribosyltransferase (carboxylating) | H+ + PRPP + Quinolinate -> CO2 + PPi + Nicotinate ribonucleotide | cytosol | 2.4.2.19 | BPNJPA_15105 or BPNJPA_15110 | -

Genes: BPNJPA_10820, BPNJPA_15105, BPNJPA_15110

Subsystem: NAD biosynthesis from 2-amino-3-carboxymuconate semialdehyde